Beta oxidation of di-unsaturated fatty acids (n-6) (peroxisomal) in Homo sapiens
Subsystem of HS_578T (SysBioChalmers/EnzymeConstrained_humanModels), a genome-scale metabolic model of Homo sapiens. It holds 18 reactions and 11 genes.

- linoleoyl-CoA + O2 → H2O2 + trans,cis,cis-2,9,12-octadecatrienoyl-CoA in the peroxisome. HMR_3301 (EC 1.3.3.6), encoded by ACOX3 or ACOX1. PMID 8973539, 10407780, 11356167.
- H2O + trans,cis,cis-2,9,12-octadecatrienoyl-CoA → (3S)-3-hydroxylinoleoyl-CoA in the peroxisome. HMR_3302 (EC 4.2.1.17), encoded by HADHA and EHHADH and ECI1 and ECI2. PMID 9920399, 10407780, 7923814, 9568246.
- (3S)-3-hydroxylinoleoyl-CoA + NAD+ → 3-oxolinoleoyl-CoA + H+ + NADH in the peroxisome. HMR_3304 (EC 1.1.1.35, 1.1.1.211), encoded by ACAA1 and EHHADH and HSD17B4. PMID 7846063.
- 3-oxolinoleoyl-CoA + CoA → acetyl-CoA + cis,cis-palmito-7,10-dienoyl-CoA in the peroxisome. HMR_3305 (EC 2.3.1.16), encoded by ACAA1 and MYO5B. PMID 10407780, 9920399, 7923814, 9568246.
- cis,cis-palmito-7,10-dienoyl-CoA + O2 → H2O2 + trans,cis,cis-2,7,10-hexadecatrienoyl-CoA in the peroxisome. HMR_3306 (EC 1.3.3.6), encoded by ACOX3 or ACOX1. PMID 8973539, 10407780, 11356167.
- H2O + trans,cis,cis-2,7,10-hexadecatrienoyl-CoA → (3S)-3-hydroxy-cis,cis-palmito-7,10-dienoyl-CoA in the peroxisome. HMR_3307 (EC 4.2.1.17), encoded by HADHA and EHHADH and ECI1 and ECI2. PMID 9920399, 9568246, 7923814, 10407780, 7775433.
- (3S)-3-hydroxy-cis,cis-palmito-7,10-dienoyl-CoA + NAD+ → 3-oxo-cis,cis-7,10-hexadecadienoyl-CoA + H+ + NADH in the peroxisome. HMR_3309 (EC 1.1.1.35, 1.1.1.211), encoded by ACAA1 and EHHADH and HSD17B4. PMID 10407780, 7775433.
- 3-oxo-cis,cis-7,10-hexadecadienoyl-CoA + CoA → acetyl-CoA + cis,cis-myristo-5,8-dienoyl-CoA in the peroxisome. HMR_3310 (EC 2.3.1.16), encoded by ACAA1 and MYO5B. PMID 10407780, 9568246, 7923814, 9920399, 7775433.
- cis,cis-myristo-5,8-dienoyl-CoA + O2 → H2O2 + trans-2-cis,cis-5,8-tetradecatrienoyl-CoA in the peroxisome. HMR_3311 (EC 1.3.3.6), encoded by ACOX3 or ACOX1. PMID 8973539, 10407780, 11356167.
- H2O + trans-2-cis,cis-5,8-tetradecatrienoyl-CoA → 3(S)-hydroxy-(5Z,8Z)-tetradecadienoyl-CoA in the peroxisome. HMR_3312 (EC 4.2.1.17), encoded by HADHA and EHHADH and ECI1 and ECI2. PMID 9920399, 10407780, 7923814, 9568246.
- 3(S)-hydroxy-(5Z,8Z)-tetradecadienoyl-CoA + NAD+ → 3-oxo-cis,cis-5,8-tetradecadienoyl-CoA + H+ + NADH in the peroxisome. HMR_3314 (EC 1.1.1.35, 1.1.1.211), encoded by ACAA1 and EHHADH and HSD17B4. PMID 11451959.
- 3-oxo-cis,cis-5,8-tetradecadienoyl-CoA + CoA → acetyl-CoA + cis,cis-3,6-dodecadienoyl-CoA in the peroxisome. HMR_3315 (EC 2.3.1.16), encoded by ACAA1 and MYO5B. PMID 10407780, 9920399, 7923814, 9568246.
- cis,cis-3,6-dodecadienoyl-CoA + O2 → H2O2 + trans,cis-lauro-2,6-dienoyl-CoA in the peroxisome. HMR_3316 (EC 5.3.3.8), encoded by HADHA and EHHADH and ECI1 and ECI2. PMID 10407780.
- H2O + trans,cis-lauro-2,6-dienoyl-CoA → (3S)-3-hydroxydodec-cis-6-enoyl-CoA in the peroxisome. HMR_3317 (EC 4.2.1.17), encoded by HADHA and EHHADH and ECI1 and ECI2. PMID 9920399, 10407780, 7923814, 9568246.
- (3S)-3-hydroxydodec-cis-6-enoyl-CoA + NAD+ → 3-oxolaur-6-cis-enoyl-CoA + H+ + NADH in the peroxisome. HMR_3319 (EC 1.1.1.35, 1.1.1.211), encoded by ACAA1 and EHHADH and HSD17B4.
- 4-cis-decenoyl-CoA → 2-trans-4-cis-decadienoyl-CoA + 2 H+ in the peroxisome. Acyl Coenzyme A Oxidase (EC 1.3.3.6), encoded by ACOX3 or ACOX1. PMID 8973539, 10407780, 11356167.
- 2-trans-4-cis-decadienoyl-CoA + NAD+ → H+ + NADH + trans-3-decenoyl-CoA in the peroxisome. 2, 4-Dienoyl Coenzyme A Reductase (NADPH) (EC 1.3.1.34), encoded by DECR1 or DECR2. PMID 7775433, 11356164.
- (2E)-decenoyl-CoA ⇌ trans-3-decenoyl-CoA in the peroxisome. HMR_3323 (EC 5.3.3.8), encoded by HADHA and EHHADH and ECI1 and ECI2.

Genes: ACOX3, ACOX1, HADHA, EHHADH, ECI1, ECI2, ACAA1, HSD17B4, MYO5B, DECR1, DECR2